Path2Models BMID000000141519: Purine metabolism
Organism: Escherichia coli O103:H2 (strain 12009 / EHEC)
114 reactions and 167 genes.
The model assigns no subsystems; reactions are grouped by the KEGG pathway of their KEGG reaction, so a group may be only a fragment of its pathway. Arrows are two-way because the pipeline did not curate directions.

1. ATP:pyruvate 2-O-phosphotransferase, EC 2.7.1.40
   pyruvate + ATP <=> H(+) + ADP + phosphoenolpyruvate  (intracellular)
   Genes: ECO103_1819 or ECO103_2044 or ECO103_3035 or ECO103_1846 or MetaCyc_GJA9_1868_MONOMER or MetaCyc_GJA9_2099_MONOMER
   KEGG R00200

2. GTP:pyruvate 2-O-phosphotransferase, EC 2.7.1.40
   H(+) + pyruvate + GTP <=> H(+) + GDP(2-) + phosphoenolpyruvate  (intracellular)
   Genes: ECO103_1819 or ECO103_2044 or ECO103_3035
   KEGG R00430

3. 2'-Deoxyguanosine 5'-diphosphate:oxidized-thioredoxin 2'-oxidoreductase, EC 1.17.4.1
   thioredoxin + GDP(2-) <=> thioredoxin disulfide + H2O + dGDP  (intracellular)
   Genes: ECO103_2703 or ECO103_2704 or ECO103_3216 or ECO103_3217 or MetaCyc_GJA9_2790_MONOMER or MetaCyc_GJA9_2791_MONOMER or MetaCyc_GJA9_3324_MONOMER or MetaCyc_GJA9_3325_MONOMER
   KEGG R02019

4. ATP:dGMP phosphotransferase, EC 2.7.4.12, 2.7.4.8
   dGDP + ADP <=> ATP + dGMP(2-)  (intracellular)
   Genes: ECO103_4510
   KEGG R02090

5. 2'-Deoxyguanosine 5'-monophosphate phosphohydrolase, EC 3.1.3.2, 3.1.3.31, 3.1.3.5, 3.1.3.6, 3.6.1.11
   H2O + dGMP(2-) <=> 2'-deoxyguanosine + phosphate  (intracellular)
   Genes: ECO103_0456 or ECO103_2755 or ECO103_3286 or ECO103_5158
   KEGG R01968

6. Deoxyguanosine:orthophosphate ribosyltransferase, EC 2.4.2.1, 2.4.2.4
   guanine + 2-deoxy-alpha-D-ribose 1-phosphate(2-) <=> 2'-deoxyguanosine + phosphate  (intracellular)
   Genes: ECO103_5245 or MetaCyc_GJA9_3021_MONOMER or MetaCyc_GJA9_5437_MONOMER
   KEGG R01969

7. dGTP triphosphohydrolase, EC 3.1.5.1
   H2O + dGTP(3-) <=> H(+) + triphosphate(4-) + 2'-deoxyguanosine  (intracellular)
   Genes: ECO103_0160 or MetaCyc_GJA9_161_MONOMER
   KEGG R01856

8. ATP:deoxyguanosine 5'-phosphotransferase, EC 2.7.1.113, 2.7.1.74
   H(+) + dGMP(2-) + ADP <=> ATP + 2'-deoxyguanosine  (intracellular)
   Genes: ECO103_0456 or ECO103_2755 or ECO103_3286 or ECO103_5158
   KEGG R01967

9. 2'-Deoxyguanosine 5'-triphosphate diphosphohydrolase, EC 3.5.4.25, 3.6.1.-, 3.6.1.19, 3.6.1.23, 3.6.1.55, 3.6.1.56
   H2O + dGTP(3-) <=> H(+) + diphosphate(3-) + dGMP(2-)  (intracellular)
   Genes: ECO103_3534
   KEGG R01855

10. 5-phosphoribosylamine:diphosphate phospho-alpha-D-ribosyltransferase (glutamate-amidating), EC 2.4.2.14
   H2O + L-glutamine zwitterion + 5-phosphoribosyl diphosphate <=> diphosphate(3-) + 5-phosphonato-D-ribosylaminium(1-) + L-glutamate  (intracellular)
   Genes: ECO103_2776 or MetaCyc_GJA9_2863_MONOMER
   KEGG R01072

11. Xanthosine-5'-phosphate:L-glutamine amido-ligase (AMP-forming), EC 6.3.4.1, 6.3.5.2
   H2O + 5'-xanthylate(2-) + ATP + L-glutamine zwitterion <=> 2 H(+) + diphosphate(3-) + GMP(3-) + AMP + L-glutamate  (intracellular)
   Genes: ECO103_3024 or MetaCyc_GJA9_3120_MONOMER
   KEGG R01231

12. 5'-Phosphoribosylformylglycinamide:L-glutamine amido-ligase (ADP-forming), EC 6.3.5.3
   H2O + ATP + L-glutamine zwitterion + N(2)-formyl-N(1)-(5-phospho-D-ribosyl)glycinamide(2-) <=> H(+) + 2-(Formamido)-N1-(5-prime-phosphoribosyl)acetamidine + ADP + L-glutamate + phosphate  (intracellular)
   Genes: ECO103_3078 or MetaCyc_GJA9_3178_MONOMER
   KEGG R04463

13. 2-(Formamido)-N1-(5-phosphoribosyl)acetamidine cyclo-ligase (ADP-forming), EC 6.3.3.1
   H(+) + ATP + 2-(Formamido)-N1-(5-prime-phosphoribosyl)acetamidine <=> H(+) + 5-amino-1-(5-phosphonato-D-ribosyl)imidazol-3-ium + ADP + phosphate  (intracellular)
   Genes: ECO103_3016 or MetaCyc_GJA9_3112_MONOMER
   KEGG R04208

14. 5-amino-1-(5-phospho-D-ribosyl)imidazole:carbon-dioxide ligase (ADP-forming), EC 6.3.4.18
   2 H(+) + 5-carboxylatoamino-1-(5-O-phosphonato-D-ribosyl)imidazole(3-) + ADP + phosphate <=> ATP + 5-amino-1-(5-phosphonato-D-ribosyl)imidazol-3-ium + bicarbonate  (intracellular)
   Genes: ECO103_0494 or MetaCyc_GJA9_506_MONOMER
   KEGG R07404

15. 1-(5-phospho-D-ribosyl)-5-amino-4-imidazolecarboxylate carboxy-lyase, EC 4.1.1.21
   2 H(+) + 5-amino-1-(5-phosphonato-D-ribosyl)imidazole-4-carboxylate <=> CO(2) + 5-amino-1-(5-phosphonato-D-ribosyl)imidazol-3-ium  (intracellular)
   KEGG R04209

16. allantoate amidinohydrolase (decarboxylating), EC 3.5.3.9
   2 H(+) + H2O + allantoate <=> CO(2) + NH4(+) + (S)-2-ureidoglycine  (intracellular)
   Genes: ECO103_0488 or MetaCyc_GJA9_500_MONOMER
   KEGG R02423

17. Ureidoglycine aminohydrolase, EC 3.5.3.-, 3.5.3.9
   H2O + (S)-2-ureidoglycine <=> NH4(+) + (-)-ureidoglycolate  (intracellular)
   Genes: ECO103_0487 or MetaCyc_GJA9_499_MONOMER
   KEGG R05554

18. Deoxyadenosine aminohydrolase, EC 3.5.4.17, 3.5.4.4
   H(+) + H2O + 2'-deoxyadenosine <=> NH4(+) + 2'-deoxyinosine  (intracellular)
   Genes: ECO103_1763 or MetaCyc_GJA9_1810_MONOMER
   KEGG R02556

19. Deoxyinosine:orthophosphate ribosyltransferase, EC 2.4.2.1, 2.4.2.4
   hypoxanthine + 2-deoxy-alpha-D-ribose 1-phosphate(2-) <=> phosphate + 2'-deoxyinosine  (intracellular)
   Genes: ECO103_5245 or MetaCyc_GJA9_3021_MONOMER or MetaCyc_GJA9_5437_MONOMER
   KEGG R02748

20. Adenosine aminohydrolase, EC 3.5.4.4
   H(+) + H2O + adenosine <=> NH4(+) + inosine  (intracellular)
   Genes: ECO103_1763 or MetaCyc_GJA9_1810_MONOMER
   KEGG R01560

21. ATP:inosine 5'-phosphotransferase, EC 2.7.1.73
   H(+) + IMP(2-) + ADP <=> ATP + inosine  (intracellular)
   Genes: ECO103_0453 or MetaCyc_GJA9_464_MONOMER
   KEGG R01131

22. Inosine 5'-monophosphate phosphohydrolase, EC 3.1.3.1, 3.1.3.31, 3.1.3.5
   inosine + phosphate <=> IMP(2-) + H2O  (intracellular)
   Genes: ECO103_0456 or ECO103_2755 or ECO103_3286 or ECO103_5158
   KEGG R01126

23. IMP:L-aspartate ligase (GDP-forming), EC 6.3.4.4
   H(+) + IMP(2-) + L-aspartate(1-) + GTP <=> 2 H(+) + GDP(2-) + N(6)-(1,2-dicarboxylatoethyl)-AMP(4-) + phosphate  (intracellular)
   Genes: ECO103_4970 or MetaCyc_GJA9_5158_MONOMER
   KEGG R01135

24. N6-(1,2-dicarboxyethyl)AMP AMP-lyase (fumarate-forming), EC 4.3.2.2
   AMP + fumarate(2-) <=> N(6)-(1,2-dicarboxylatoethyl)-AMP(4-)  (intracellular)
   Genes: ECO103_1255 or MetaCyc_GJA9_1291_MONOMER
   KEGG R01083

25. ATP:GMP phosphotransferase, EC 2.7.4.8
   H(+) + GMP(3-) + ATP <=> GDP(2-) + ADP  (intracellular)
   Genes: ECO103_4510 or MetaCyc_GJA9_4677_MONOMER
   KEGG R00332

26. guanosine-3',5'-bis(diphosphate) 3'-diphosphohydrolase, EC 3.1.7.2
   H(+) + guanosine 3',5'-bis(diphosphate) + H2O <=> diphosphate(3-) + GDP(2-)  (intracellular)
   Genes: ECO103_4508 or MetaCyc_GJA9_3441_MONOMER
   KEGG R00336

27. polyribonucleotide:phosphate guanylyltransferase, EC 2.7.7.8
   A 3'-phosphopolynucleotide + phosphate <=> GDP(2-) + A 3'-phosphopolynucleotide  (intracellular)
   Genes: ECO103_3913
   KEGG R00439

28. polyribonucleotide:phosphate adenylyltransferase, EC 2.7.7.8
   A 3'-phosphopolynucleotide + phosphate <=> A 3'-phosphopolynucleotide + ADP  (intracellular)
   Genes: ECO103_3913
   KEGG R00437

29. ATP:polynucleotide adenylyltransferase, EC 2.7.7.19, 2.7.7.48, 2.7.7.6
   ATP + A 3'-phosphopolynucleotide <=> diphosphate(3-) + A 3'-phosphopolynucleotide  (intracellular)
   Genes: ECO103_4027 or ECO103_4509 or ECO103_4736 or ECO103_4737
   KEGG R00435

30. GTP:RNA guanylyltransferase (DNA-directed), EC 2.7.7.48, 2.7.7.6
   A 3'-phosphopolynucleotide + GTP <=> diphosphate(3-) + A 3'-phosphopolynucleotide  (intracellular)
   Genes: ECO103_4027 or ECO103_4509 or ECO103_4736 or ECO103_4737
   KEGG R00441

31. ATP diphosphate-lyase (cyclizing; 3',5'-cyclic-AMP-forming), EC 4.6.1.1
   ATP <=> diphosphate(3-) + 3',5'-cyclic AMP(1-)  (intracellular)
   Genes: ECO103_4361 or MetaCyc_GJA9_3865_MONOMER or MetaCyc_GJA9_4515_MONOMER
   KEGG R00089

32. adenosine 3',5'-phosphate 5'-nucleotidohydrolase, EC 3.1.4.17, 3.1.4.53
   H2O + 3',5'-cyclic AMP(1-) <=> H(+) + AMP  (intracellular)
   Genes: MetaCyc_GJA9_3838_MONOMER
   KEGG R00191

33. Deoxyadenosine 5'-triphosphate:DNA deoxynucleotidyltransferase (DNA-directed), EC 2.7.7.7
   diphosphate(3-) + DNA <=> dATP + DNA  (intracellular)
   Genes: ECO103_0182 or ECO103_0209 or ECO103_0446 or ECO103_0647 or ECO103_1144 or ECO103_4307 or ECO103_4457 or ECO103_5055 or ECO103_5156
   KEGG R00375

34. 2'-Deoxyadenosine 5'-triphosphate:oxydized-thioredoxin 2'-oxidoreductase, EC 1.17.4.2
   thioredoxin + ATP <=> thioredoxin disulfide + H2O + dATP  (intracellular)
   Genes: ECO103_5034
   KEGG R02014

35. ATP:dADP phosphotransferase, EC 2.7.4.6
   ATP + dADP <=> dATP + ADP  (intracellular)
   Genes: ECO103_3035 or ECO103_1819 or ECO103_2044 or MetaCyc_GJA9_3132_MONOMER
   KEGG R01137

36. dATP:pyruvate 2-O-phosphotransferase, EC 2.7.1.40
   pyruvate + dATP <=> H(+) + dADP + phosphoenolpyruvate  (intracellular)
   Genes: ECO103_1819 or ECO103_2044 or ECO103_3035
   KEGG R01138

37. 2'-Deoxyadenosine 5'-diphosphate:oxidized-thioredoxin 2'-oxidoreductase, EC 1.17.4.1
   thioredoxin + ADP <=> thioredoxin disulfide + H2O + dADP  (intracellular)
   Genes: ECO103_2703 or ECO103_2704 or ECO103_3216 or ECO103_3217 or MetaCyc_GJA9_3324_MONOMER
   KEGG R02017

38. ATP:dAMP phosphotransferase, EC 2.7.4.11, 2.7.4.3
   dADP + ADP <=> ATP + dAMP  (intracellular)
   Genes: ECO103_0450
   KEGG R01547

39. 2'-Deoxyadenosine 5'-monophosphate phosphohydrolase, EC 3.1.3.5
   H2O + dAMP <=> 2'-deoxyadenosine + phosphate  (intracellular)
   Genes: ECO103_0456 or ECO103_2755 or ECO103_3286 or ECO103_5158
   KEGG R02088

40. Deoxyadenosine:orthophosphate ribosyltransferase, EC 2.4.2.1, 2.4.2.4
   adenine + 2-deoxy-alpha-D-ribose 1-phosphate(2-) <=> 2'-deoxyadenosine + phosphate  (intracellular)
   Genes: ECO103_5245 or MetaCyc_GJA9_3021_MONOMER or MetaCyc_GJA9_5437_MONOMER
   KEGG R02557

41. ATP:deoxyadenosine 5'-phosphotransferase, EC 2.7.1.74, 2.7.1.76
   H(+) + dAMP + ADP <=> ATP + 2'-deoxyadenosine  (intracellular)
   Genes: ECO103_0456 or ECO103_2755 or ECO103_3286 or ECO103_5158
   KEGG R02089

42. 2'-Deoxyguanosine 5'-triphosphate:oxydized-thioredoxin 2'-oxidoreductase, EC 1.17.4.2
   thioredoxin + GTP <=> thioredoxin disulfide + H2O + dGTP(3-)  (intracellular)
   Genes: ECO103_5034
   KEGG R02020

43. ATP:dGDP phosphotransferase, EC 2.7.4.6
   H(+) + ATP + dGDP <=> dGTP(3-) + ADP  (intracellular)
   Genes: ECO103_3035 or ECO103_1819 or ECO103_2044 or MetaCyc_GJA9_3132_MONOMER
   KEGG R01857

44. Deoxyguanosine 5'-triphosphate:DNA deoxynucleotidyltransferase (DNA-directed), EC 2.7.7.7
   diphosphate(3-) + DNA <=> dGTP(3-) + DNA  (intracellular)
   Genes: ECO103_0182 or ECO103_0209 or ECO103_0446 or ECO103_0647 or ECO103_1144 or ECO103_4307 or ECO103_4457 or ECO103_5055 or ECO103_5156
   KEGG R00376

45. dGTP:pyruvate 2-O-phosphotransferase, EC 2.7.1.40
   pyruvate + dGTP(3-) <=> H(+) + dGDP + phosphoenolpyruvate  (intracellular)
   Genes: ECO103_1819 or ECO103_2044 or ECO103_3035
   KEGG R01858

46. AMP:diphosphate phospho-D-ribosyltransferase, EC 2.4.2.7, 2.4.2.8
   adenine + 5-phosphoribosyl diphosphate <=> diphosphate(3-) + AMP  (intracellular)
   Genes: ECO103_0445 or MetaCyc_GJA9_456_MONOMER
   KEGG R00190

47. Xanthosine-5'-phosphate:ammonia ligase (AMP-forming), EC 6.3.4.1, 6.3.5.2
   2 H(+) + diphosphate(3-) + GMP(3-) + AMP <=> NH4(+) + 5'-xanthylate(2-) + ATP  (intracellular)
   Genes: ECO103_3024 or MetaCyc_GJA9_3120_MONOMER
   KEGG R01230

48. Adenine aminohydrolase, EC 3.5.4.2
   H(+) + adenine + H2O <=> NH4(+) + hypoxanthine  (intracellular)
   Genes: ECO103_4492 or MetaCyc_GJA9_4658_MONOMER
   KEGG R01244

49. IMP:diphosphate phospho-D-ribosyltransferase, EC 2.4.2.8
   hypoxanthine + 5-phosphoribosyl diphosphate <=> diphosphate(3-) + IMP(2-)  (intracellular)
   Genes: ECO103_0125 or MetaCyc_GJA9_126_MONOMER or MetaCyc_GJA9_262_MONOMER
   KEGG R01132

50. inosine-5'-phosphate:NADP+ oxidoreductase (aminating), EC 1.6.6.8, 1.7.1.7
   2 H(+) + GMP(3-) + NADPH <=> IMP(2-) + NH4(+) + NADP(+)  (intracellular)
   Genes: ECO103_0105 or MetaCyc_GJA9_106_MONOMER
   KEGG R01134

51. IMP:NAD+ oxidoreductase, EC 1.1.1.205
   H(+) + NADH(2-) + 5'-xanthylate(2-) <=> IMP(2-) + H2O + NAD(+)  (intracellular)
   Genes: ECO103_3025 or MetaCyc_GJA9_3121_MONOMER
   KEGG R01130

52. Inosine 5'-triphosphate pyrophosphohydrolase, EC 3.6.1.-, 3.6.1.19, 3.6.1.8
   H2O + ITP(3-) <=> H(+) + diphosphate(3-) + IMP(2-)  (intracellular)
   Genes: ECO103_3324 or ECO103_3534
   KEGG R00720

53. IMP 1,2-hydrolase (decyclizing), EC 2.1.2.3, 3.5.4.10
   IMP(2-) + H2O <=> 5-formamido-1-(5-phospho-D-ribosyl)imidazole-4-carboxamide(2-)  (intracellular)
   Genes: ECO103_4755 or MetaCyc_GJA9_4934_MONOMER
   KEGG R01127

54. 10-Formyltetrahydrofolate:5'-phosphoribosyl-5-amino-4-imidazolecarboxamide formyltransferase, EC 2.1.2.3
   10-formyltetrahydrofolate(2-) + 5-amino-1-(5-phospho-D-ribosyl)imidazole-4-carboxamide(2-) <=> 5-formamido-1-(5-phospho-D-ribosyl)imidazole-4-carboxamide(2-) + (6S)-5,6,7,8-tetrahydrofolate  (intracellular)
   Genes: ECO103_4755 or ECO103_2039 or ECO103_3017 or MetaCyc_GJA9_4934_MONOMER
   KEGG R04560

55. 5-formaminoimidazole-4-carboxamide-1-beta-D-ribofuranosyl 5'-monophosphate synthetase, EC 6.3.4.-
   ATP + 5-amino-1-(5-phospho-D-ribosyl)imidazole-4-carboxamide(2-) + formate <=> 5-formamido-1-(5-phospho-D-ribosyl)imidazole-4-carboxamide(2-) + ADP + phosphate  (intracellular)
   Genes: ECO103_4755
   KEGG R06975

56. 10-Formyltetrahydrofolate:5'-phosphoribosylglycinamide formyltransferase, EC 2.1.2.2
   H(+) + N(2)-formyl-N(1)-(5-phospho-D-ribosyl)glycinamide(2-) + (6S)-5,6,7,8-tetrahydrofolate <=> 10-formyltetrahydrofolate(2-) + N(1)-(5-phospho-D-ribosyl)glycinamide(1-)  (intracellular)
   Genes: ECO103_2039 or ECO103_3017 or ECO103_4755 or MetaCyc_GJA9_3113_MONOMER
   KEGG R04325

57. 5-Phospho-D-ribosylamine:glycine ligase (ADP-forming), EC 6.3.4.13
   H(+) + N(1)-(5-phospho-D-ribosyl)glycinamide(1-) + ADP + phosphate <=> glycine + ATP + 5-phosphonato-D-ribosylaminium(1-)  (intracellular)
   Genes: ECO103_4754 or MetaCyc_GJA9_4933_MONOMER
   KEGG R04144

58. 5'-Inosinate phosphoribohydrolase, EC 3.2.2.12
   hypoxanthine + D-ribose 5-phosphate <=> IMP(2-) + H2O  (intracellular)
   Genes: ECO103_0125
   KEGG R01128

59. XMP:pyrophosphate phosphoribosyltransferase, EC 2.4.2.22, 2.4.2.8
   9H-xanthine + 5-phosphoribosyl diphosphate <=> diphosphate(3-) + 5'-xanthylate(2-)  (intracellular)
   Genes: ECO103_0125 or ECO103_0253 or MetaCyc_GJA9_262_MONOMER
   KEGG R02142

60. GMP:diphosphate 5-phospho-alpha-D-ribosyltransferase, EC 2.4.2.22, 2.4.2.7, 2.4.2.8
   guanine + 5-phosphoribosyl diphosphate <=> diphosphate(3-) + GMP(3-)  (intracellular)
   Genes: ECO103_0125 or ECO103_0253 or ECO103_0445 or MetaCyc_GJA9_126_MONOMER or MetaCyc_GJA9_262_MONOMER
   KEGG R01229

61. Guanosine 5'-monophosphate phosphohydrolase, EC 3.1.3.1, 3.1.3.2, 3.1.3.25, 3.1.3.31, 3.1.3.5, 3.1.3.6, 3.6.1.11
   guanosine + phosphate <=> GMP(3-) + H2O  (intracellular)
   Genes: ECO103_0456 or ECO103_2755 or ECO103_3286 or ECO103_5158
   KEGG R01227

62. ATP:guanosine 5'-phosphotransferase, EC 2.7.1.73
   H(+) + GMP(3-) + ADP <=> ATP + guanosine  (intracellular)
   Genes: ECO103_0453 or MetaCyc_GJA9_464_MONOMER
   KEGG R01228

63. guanosine:phosphate alpha-D-ribosyltransferase, EC 2.4.2.1, 2.4.2.15
   guanine + alpha-D-ribose 1-phosphate(2-) <=> guanosine + phosphate  (intracellular)
   Genes: ECO103_5245
   KEGG R02147

64. Guanosine ribohydrolase, EC 3.2.2.1, 3.2.2.2, 3.2.2.8
   H2O + guanosine <=> guanine + beta-D-ribose  (intracellular)
   Genes: ECO103_2637
   KEGG R01677

65. Inosine ribohydrolase, EC 3.2.2.1, 3.2.2.2, 3.2.2.8
   H2O + inosine <=> hypoxanthine + beta-D-ribose  (intracellular)
   Genes: ECO103_2637
   KEGG R01770

66. Adenosine ribohydrolase, EC 3.2.2.1, 3.2.2.7, 3.2.2.8
   H2O + adenosine <=> adenine + beta-D-ribose  (intracellular)
   Genes: ECO103_2637 or ECO103_5245
   KEGG R01245

67. AMP phosphoribohydrolase, EC 3.2.2.4
   adenine + D-ribose 5-phosphate <=> AMP + H2O  (intracellular)
   Genes: ECO103_2446 or MetaCyc_GJA9_2524_MONOMER
   KEGG R00182

68. Adenosine:phosphate alpha-D-ribosyltransferase, EC 2.4.2.1, 2.4.2.28
   adenosine + phosphate <=> adenine + alpha-D-ribose 1-phosphate(2-)  (intracellular)
   Genes: ECO103_5245 or ECO103_2637 or MetaCyc_GJA9_3021_MONOMER or MetaCyc_GJA9_5437_MONOMER
   KEGG R01561

69. D-Ribose 1,5-phosphomutase, EC 5.4.2.2, 5.4.2.7
   alpha-D-ribose 1-phosphate(2-) <=> D-ribose 5-phosphate  (intracellular)
   Genes: ECO103_5244 or ECO103_0685 or MetaCyc_GJA9_5436_MONOMER
   KEGG R01057

70. ATP:D-ribose-5-phosphate diphosphotransferase, EC 2.7.6.1
   H(+) + AMP + 5-phosphoribosyl diphosphate <=> ATP + D-ribose 5-phosphate  (intracellular)
   Genes: ECO103_1309 or MetaCyc_GJA9_1346_MONOMER
   KEGG R01049

71. ADP-ribose ribophosphohydrolase, EC 3.6.1.-, 3.6.1.13, 3.6.1.21, 3.6.1.53
   H2O + ADP-D-ribose <=> 2 H(+) + AMP + D-ribose 5-phosphate  (intracellular)
   Genes: ECO103_3712 or ECO103_4115 or MetaCyc_GJA9_3840_MONOMER or MetaCyc_GJA9_4261_MONOMER
   KEGG R01054

72. Xanthosine:orthophosphate ribosyltransferase, EC 2.4.2.-, 2.4.2.1
   9H-xanthine + alpha-D-ribose 1-phosphate(2-) <=> xanthosine + phosphate  (intracellular)
   Genes: ECO103_5245 or ECO103_2925 or MetaCyc_GJA9_3021_MONOMER or MetaCyc_GJA9_5437_MONOMER
   KEGG R02297

73. Xanthosine 5'-phosphate phosphohydrolase, EC 3.1.3.5
   H2O + 5'-xanthylate(2-) <=> xanthosine + phosphate  (intracellular)
   Genes: ECO103_0456 or ECO103_2755 or ECO103_3286 or ECO103_5158
   KEGG R02719

74. inosine:phosphate alpha-D-ribosyltransferase, EC 2.4.2.1, 2.4.2.15, 2.4.2.44
   hypoxanthine + alpha-D-ribose 1-phosphate(2-) <=> inosine + phosphate  (intracellular)
   Genes: ECO103_5245 or MetaCyc_GJA9_3021_MONOMER or MetaCyc_GJA9_5437_MONOMER
   KEGG R01863

75. hypoxanthine:NAD+ oxidoreductase, EC 1.1.1.204, 1.17.1.4
   H2O + hypoxanthine + NAD(+) <=> H(+) + NADH(2-) + 9H-xanthine  (intracellular)
   Genes: ECO103_0261 or ECO103_0262 or ECO103_0263 or ECO103_3441 or ECO103_3442 or ECO103_3443
   KEGG R01768

76. (S)-Ureidoglycolate:NAD+ oxidoreductase, EC 1.1.1.154
   H(+) + NADH(2-) + oxalurate <=> (-)-ureidoglycolate + NAD(+)  (intracellular)
   Genes: ECO103_0489
   KEGG R02935

77. xanthine:NAD+ oxidoreductase, EC 1.1.1.204, 1.17.1.4
   H(+) + NADH(2-) + 7,9-dihydro-1H-purine-2,6,8(3H)-trione <=> 9H-xanthine + H2O + NAD(+)  (intracellular)
   Genes: ECO103_0261 or ECO103_0262 or ECO103_0263 or ECO103_3441 or ECO103_3442 or ECO103_3443
   KEGG R02103

78. Guanine aminohydrolase, EC 3.5.4.3
   H(+) + H2O + guanine <=> NH4(+) + 9H-xanthine  (intracellular)
   Genes: ECO103_3458 or MetaCyc_GJA9_3580_MONOMER
   KEGG R01676

79. Urea amidohydrolase, EC 3.5.1.5
   2 H(+) + urea + H2O <=> CO(2) + 2 NH4(+)  (intracellular)
   Genes: ECO103_3797 or ECO103_3798 or ECO103_3799 or MetaCyc_GJA9_3929_MONOMER or MetaCyc_GJA9_3930_MONOMER or MetaCyc_GJA9_3931_MONOMER
   KEGG R00131

80. (S)-ureidoglycolate amidohydrolase (decarboxylating), EC 3.5.3.19
   2 H(+) + H2O + (-)-ureidoglycolate <=> CO(2) + 2 NH4(+) + glyoxylate  (intracellular)
   Genes: ECO103_0478 or MetaCyc_GJA9_490_MONOMER
   KEGG R00469

81. ATP:carbamate phosphotransferase, EC 2.7.2.2
   2 H(+) + carbamoyl phosphate(2-) + ADP <=> CO(2) + NH4(+) + ATP  (intracellular)
   Genes: ECO103_0300 or ECO103_0493 or ECO103_3449 or MetaCyc_GJA9_310_MONOMER or MetaCyc_GJA9_505_MONOMER
   KEGG R00150

82. (S)-ureidoglycolate urea-lyase (glyoxylate-forming), EC 4.3.2.3
   urea + glyoxylate <=> (-)-ureidoglycolate  (intracellular)
   Genes: MetaCyc_GJA9_490_MONOMER
   KEGG R00776

83. (S)-Ureidoglycolate:NADP+ oxidoreductase, EC 1.1.1.154
   H(+) + oxalurate + NADPH <=> (-)-ureidoglycolate + NADP(+)  (intracellular)
   Genes: ECO103_0489 or MetaCyc_GJA9_501_MONOMER
   KEGG R02936

84. Allantoate amidinohydrolase, EC 3.5.3.4
   H2O + allantoate <=> urea + (-)-ureidoglycolate  (intracellular)
   KEGG R02422

85. Hypoxanthine:oxygen oxidoreductase, EC 1.17.1.4, 1.17.3.2, 1.2.3.11
   H2O + hypoxanthine + dioxygen <=> 9H-xanthine + hydrogen peroxide  (intracellular)
   Genes: ECO103_0261 or ECO103_0262 or ECO103_0263 or ECO103_3441 or ECO103_3442 or ECO103_3443
   KEGG R01769

86. Xanthine:oxygen oxidoreductase, EC 1.17.3.2
   hydrogen peroxide + 7,9-dihydro-1H-purine-2,6,8(3H)-trione <=> 9H-xanthine + H2O + dioxygen  (intracellular)
   Genes: ECO103_0261 or ECO103_0262 or ECO103_0263 or ECO103_3441 or ECO103_3442 or ECO103_3443
   KEGG R02107

87. GTP diphosphohydrolase (diphosphate-forming), EC 3.5.4.25, 3.6.1.19, 3.6.1.55, 3.6.1.8, 3.6.1.9
   H2O + GTP <=> H(+) + diphosphate(3-) + GMP(3-)  (intracellular)
   Genes: ECO103_3324 or ECO103_3534
   KEGG R00426

88. ATP:sulfate adenylyltransferase, EC 2.7.7.4
   H(+) + ATP + sulfate <=> diphosphate(3-) + adenosine 5'-phosphosulfate  (intracellular)
   Genes: ECO103_3293 or ECO103_3294 or MetaCyc_GJA9_3407_MONOMER or MetaCyc_GJA9_3408_MONOMER
   KEGG R00529

89. ATP:adenylylsulfate 3'-phosphotransferase, EC 2.7.1.25
   H(+) + 3'-phosphoadenosine-5'-phosphosulfate + ADP <=> adenosine 5'-phosphosulfate + ATP  (intracellular)
   Genes: ECO103_3292 or ECO103_5013 or MetaCyc_GJA9_3406_MONOMER
   KEGG R00509

90. XTP pyrophosphohydrolase, EC 3.6.1.-, 3.6.1.19
   H(+) + diphosphate(3-) + 5'-xanthylate(2-) <=> XTP(3-) + H2O  (intracellular)
   Genes: ECO103_3534 or MetaCyc_GJA9_3660_MONOMER
   KEGG R02720

91. ATP diphosphohydrolase (diphosphate-forming), EC 3.6.1.8, 6.5.1.1, 6.5.1.3
   H2O + ATP <=> H(+) + diphosphate(3-) + AMP  (intracellular)
   Genes: ECO103_3324
   KEGG R00087

92. 2'-Deoxyinosine-5'-triphosphate pyrophosphohydrolase, EC 3.6.1.-, 3.6.1.19
   dITP + H2O <=> H(+) + diphosphate(3-) + dIMP  (intracellular)
   Genes: ECO103_3534 or MetaCyc_GJA9_3660_MONOMER
   KEGG R03531

93. GTP diphosphate-lyase (cyclizing; 3',5'-cyclic-GMP-forming), EC 4.6.1.1, 4.6.1.2
   diphosphate(3-) + 3',5'-cyclic GMP(1-) <=> GTP  (intracellular)
   Genes: ECO103_4361
   KEGG R00434

94. 1-(5'-Phosphoribosyl)-5-amino-4-imidazolecarboxamide:pyrophosphate phosphoribosyltransferase, EC 2.4.2.7
   5-phosphoribosyl diphosphate + 5-amino-4-imidazolecarboxyamide <=> diphosphate(3-) + 5-amino-1-(5-phospho-D-ribosyl)imidazole-4-carboxamide(2-)  (intracellular)
   Genes: ECO103_0445
   KEGG R04378

95. 1-(5'-Phosphoribosyl)-5-amino-4-(N-succinocarboxamide)-imidazole AMP-lyase, EC 4.3.2.2
   (2S)-2-[5-amino-1-(5-O-phosphonato-beta-D-ribosyl)imidazole-4-carboxamido]succinate <=> 5-amino-1-(5-phospho-D-ribosyl)imidazole-4-carboxamide(2-) + fumarate(2-)  (intracellular)
   Genes: ECO103_1255 or MetaCyc_GJA9_1291_MONOMER
   KEGG R04559

96. ATP:GDP phosphotransferase, EC 2.7.4.6, 2.7.4.8
   H(+) + GTP + ADP <=> ATP + GDP(2-)  (intracellular)
   Genes: ECO103_3035 or ECO103_1819 or ECO103_2044 or MetaCyc_GJA9_3132_MONOMER
   KEGG R00330

97. GTP phosphohydrolase, EC 3.6.1.15, 3.6.1.3, 3.6.1.5, 3.6.5.-, 3.6.5.1, 3.6.5.2, 3.6.5.3, 3.6.5.4, 3.6.5.5, 3.6.5.6, 3.6.5.n1
   H(+) + H2O + GTP <=> H(+) + GDP(2-) + phosphate  (intracellular)
   Genes: MetaCyc_GJA9_4067_MONOMER or MetaCyc_GJA9_4617_MONOMER or MetaCyc_GJA9_5142_MONOMER or MetaCyc_GJA9_5154_MONOMER or MetaCyc_GJA9_5313_MONOMER or MetaCyc_GJA9_4988_MONOMER
   KEGG R00335

98. 1-(5-Phosphoribosyl)-5-amino-4-carboxyimidazole:L-aspartate ligase (ADP-forming), EC 6.3.2.6
   H(+) + (2S)-2-[5-amino-1-(5-O-phosphonato-beta-D-ribosyl)imidazole-4-carboxamido]succinate + ADP + phosphate <=> ATP + L-aspartate(1-) + 5-amino-1-(5-phosphonato-D-ribosyl)imidazole-4-carboxylate  (intracellular)
   Genes: ECO103_2988 or MetaCyc_GJA9_3084_MONOMER
   KEGG R04591

99. 5-carboxyamino-1-(5-phospho-D-ribosyl)imidazole carboxymutase, EC 5.4.99.18
   5-amino-1-(5-phosphonato-D-ribosyl)imidazole-4-carboxylate <=> 5-carboxylatoamino-1-(5-O-phosphonato-D-ribosyl)imidazole(3-)  (intracellular)
   Genes: ECO103_0495 or MetaCyc_GJA9_507_MONOMER
   KEGG R07405

100. ATP:ADP phosphatransferase, EC 2.4.2.12, 2.7.4.6, 3.6.4.10
   ATP + ADP <=> ATP + ADP  (intracellular)
   Genes: ECO103_3035 or ECO103_1819 or ECO103_2044
   KEGG R00124

101. ATP:AMP phosphotransferase, EC 2.7.4.3
   AMP + ATP <=> 2 ADP  (intracellular)
   Genes: ECO103_0450 or MetaCyc_GJA9_461_MONOMER
   KEGG R00127

102. ATP:IDP phosphotransferase, EC 2.7.4.6
   H(+) + ATP + IDP <=> ITP(3-) + ADP  (intracellular)
   Genes: ECO103_3035
   KEGG R00722

103. Allantoin amidohydrolase, EC 3.5.2.5
   H2O + Allantoin <=> H(+) + allantoate  (intracellular)
   Genes: ECO103_0484 or MetaCyc_GJA9_496_MONOMER
   KEGG R02424, R02425

104. 5-hydroxyisourate amidohydrolase, EC 3.5.2.17
   H(+) + 5-hydroxy-2-oxo-4-ureido-2,5-dihydro-1H-imidazole-5-carboxylate <=> 5-hydroxyisouric acid + H2O  (intracellular)
   Genes: ECO103_2218
   KEGG R06601

105. guanosine 3'-diphosphate 5'-triphosphate 5'-phosphohydrolase, EC 3.6.1.11, 3.6.1.40
   2 H(+) + guanosine 3',5'-bis(diphosphate) + phosphate <=> H(+) + guanosine 3'-diphosphate 5'-triphosphate + H2O  (intracellular)
   Genes: ECO103_3019 or ECO103_4386 or MetaCyc_GJA9_4545_MONOMER
   KEGG R03409

106. ATP:GTP 3'-diphosphotransferase, EC 2.7.6.5
   H(+) + AMP + guanosine 3'-diphosphate 5'-triphosphate <=> ATP + GTP  (intracellular)
   Genes: ECO103_3327 or MetaCyc_GJA9_3441_MONOMER
   KEGG R00429

107. P1,P4-bis(5'-adenosyl)-tetraphosphate nucleotidebisphosphohydrolase, EC 3.6.1.41
   2 H(+) + 2 ADP <=> P(1),P(4)-bis(5'-adenosyl) tetraphosphate(4-) + H2O  (intracellular)
   Genes: ECO103_0052 or MetaCyc_GJA9_52_MONOMER
   KEGG R00125

108. 2',3'-Cyclic GMP 3'-nucleotidohydrolase, EC 3.1.4.16
   H2O + 2',3'-cyclic GMP <=> H(+) + 3'-GMP  (intracellular)
   Genes: ECO103_5012
   KEGG R05135

109. 2',3'-Cyclic AMP 3'-nucleotidohydrolase, EC 3.1.4.16
   H2O + 2',3'-cyclic AMP <=> H(+) + 3'-AMP  (intracellular)
   Genes: ECO103_5012
   KEGG R03537

110. ATP phosphohydrolase, EC 3.6.3.6
   H2O + ATP <=> H(+) + ADP + phosphate  (intracellular)
   Genes: ECO103_3324 or MetaCyc_GJA9_1039_MONOMER or MetaCyc_GJA9_4546_MONOMER or MetaCyc_GJA9_425_MONOMER or MetaCyc_GJA9_956_MONOMER or MetaCyc_GJA9_5247_MONOMER or MetaCyc_GJA9_5258_MONOMER or MetaCyc_GJA9_3059_MONOMER or MetaCyc_GJA9_5122_MONOMER or MetaCyc_GJA9_5123_MONOMER or MetaCyc_GJA9_861_MONOMER or MetaCyc_GJA9_1553_MONOMER
   KEGG R00086

111. ATP:dIDP phosphotransferase, EC 2.7.4.6
   dIDP + ATP <=> dITP + ADP  (intracellular)
   Genes: ECO103_3035
   KEGG R03530

112. ATP:adenosine 5'-phosphotransferase, EC 2.7.1.20, 2.7.1.74
   H(+) + AMP + ADP <=> adenosine + ATP  (intracellular)
   Genes: ECO103_0456 or ECO103_2755 or ECO103_3286 or ECO103_5158
   KEGG R00185

113. Adenosine 5'-monophosphate phosphohydrolase, EC 3.1.3.1, 3.1.3.2, 3.1.3.31, 3.1.3.5, 3.1.3.6, 3.6.1.11, 3.6.1.5, 3.6.1.9
   adenosine + phosphate <=> AMP + H2O  (intracellular)
   Genes: ECO103_0456 or ECO103_2755 or ECO103_3286 or ECO103_5158
   KEGG R00183

114. Carbamoyl-phosphate:oxamate carbamoyltransferase, EC 2.1.3.5
   oxalurate + phosphate <=> carbamoyl phosphate(2-) + oxamate  (intracellular)
   KEGG R02937

Genes: ECO103_1819, ECO103_2044, ECO103_3035, ECO103_1846, MetaCyc_GJA9_1868_MONOMER, MetaCyc_GJA9_2099_MONOMER, ECO103_1309, MetaCyc_GJA9_1346_MONOMER, ECO103_5244, ECO103_0685, MetaCyc_GJA9_5436_MONOMER, ECO103_2703, ECO103_2704, ECO103_3216, ECO103_3217, MetaCyc_GJA9_2790_MONOMER, MetaCyc_GJA9_2791_MONOMER, MetaCyc_GJA9_3324_MONOMER, MetaCyc_GJA9_3325_MONOMER, ECO103_0487, MetaCyc_GJA9_499_MONOMER, ECO103_0488, MetaCyc_GJA9_500_MONOMER, ECO103_0489, MetaCyc_GJA9_501_MONOMER, ECO103_2776, MetaCyc_GJA9_2863_MONOMER, ECO103_4754, MetaCyc_GJA9_4933_MONOMER, ECO103_2039, ECO103_3017, ECO103_4755, MetaCyc_GJA9_3113_MONOMER, ECO103_3016, MetaCyc_GJA9_3112_MONOMER, MetaCyc_GJA9_4934_MONOMER, ECO103_1255, MetaCyc_GJA9_1291_MONOMER, ECO103_2988, MetaCyc_GJA9_3084_MONOMER, ECO103_3913, ECO103_4361, MetaCyc_GJA9_3865_MONOMER, MetaCyc_GJA9_4515_MONOMER, ECO103_4027, ECO103_4509, ECO103_4736, ECO103_4737, ECO103_5034, ECO103_0182, ECO103_0209, ECO103_0446, ECO103_0647, ECO103_1144, ECO103_4307, ECO103_4457, ECO103_5055, ECO103_5156, MetaCyc_GJA9_3132_MONOMER, ECO103_0450, MetaCyc_GJA9_461_MONOMER, ECO103_4970, MetaCyc_GJA9_5158_MONOMER, ECO103_0456, ECO103_2755, ECO103_3286, ECO103_5158, ECO103_0445, MetaCyc_GJA9_456_MONOMER, ECO103_1763, MetaCyc_GJA9_1810_MONOMER, ECO103_5245, MetaCyc_GJA9_3021_MONOMER, MetaCyc_GJA9_5437_MONOMER, ECO103_2446, MetaCyc_GJA9_2524_MONOMER, ECO103_2925, ECO103_0453, MetaCyc_GJA9_464_MONOMER, ECO103_4492, MetaCyc_GJA9_4658_MONOMER, ECO103_0105, MetaCyc_GJA9_106_MONOMER, ECO103_3025, MetaCyc_GJA9_3121_MONOMER, ECO103_3024, MetaCyc_GJA9_3120_MONOMER, ECO103_0125, MetaCyc_GJA9_126_MONOMER, MetaCyc_GJA9_262_MONOMER, ECO103_2637, ECO103_0253, ECO103_4510, MetaCyc_GJA9_4677_MONOMER, ECO103_3458, MetaCyc_GJA9_3580_MONOMER, ECO103_0484, MetaCyc_GJA9_496_MONOMER, ECO103_3797, ECO103_3798, ECO103_3799, MetaCyc_GJA9_3929_MONOMER, MetaCyc_GJA9_3930_MONOMER, MetaCyc_GJA9_3931_MONOMER, ECO103_0478, MetaCyc_GJA9_490_MONOMER, ECO103_2218, ECO103_4508, MetaCyc_GJA9_3441_MONOMER, ECO103_3019, ECO103_4386, MetaCyc_GJA9_4545_MONOMER, ECO103_3327, ECO103_0052, MetaCyc_GJA9_52_MONOMER, ECO103_3293, ECO103_3294, MetaCyc_GJA9_3407_MONOMER, MetaCyc_GJA9_3408_MONOMER, ECO103_3292, ECO103_5013, MetaCyc_GJA9_3406_MONOMER, ECO103_0261, ECO103_0262, ECO103_0263, ECO103_3441, ECO103_3442, ECO103_3443, ECO103_3078, MetaCyc_GJA9_3178_MONOMER, ECO103_3324, ECO103_3534, MetaCyc_GJA9_3660_MONOMER, ECO103_5012, ECO103_0160, MetaCyc_GJA9_161_MONOMER, MetaCyc_GJA9_1039_MONOMER, MetaCyc_GJA9_4546_MONOMER, MetaCyc_GJA9_425_MONOMER, MetaCyc_GJA9_956_MONOMER, MetaCyc_GJA9_5247_MONOMER, MetaCyc_GJA9_5258_MONOMER, MetaCyc_GJA9_3059_MONOMER, MetaCyc_GJA9_5122_MONOMER, MetaCyc_GJA9_5123_MONOMER, MetaCyc_GJA9_861_MONOMER, MetaCyc_GJA9_1553_MONOMER, ECO103_3712, ECO103_4115, MetaCyc_GJA9_3840_MONOMER, MetaCyc_GJA9_4261_MONOMER, ECO103_0300, ECO103_0493, ECO103_3449, MetaCyc_GJA9_310_MONOMER, MetaCyc_GJA9_505_MONOMER, ECO103_0494, MetaCyc_GJA9_506_MONOMER, ECO103_0495, MetaCyc_GJA9_507_MONOMER, MetaCyc_GJA9_3838_MONOMER, MetaCyc_GJA9_4067_MONOMER, MetaCyc_GJA9_4617_MONOMER, MetaCyc_GJA9_5142_MONOMER, MetaCyc_GJA9_5154_MONOMER, MetaCyc_GJA9_5313_MONOMER, MetaCyc_GJA9_4988_MONOMER